Exchange and demand reactions in Gardnerella vaginalis
Subsystem of 2702.179 (emmamglass/bacterialvaginosis_interactions), a genome-scale metabolic model of Gardnerella vaginalis. It holds 68 reactions.

Boundary reactions, extracellular, both ways: L-ala-L-leu; 3-Methyl-2-oxobutanoate; L-alanine-D-glutamate-meso-2,6-diaminoheptanedioate-D-alanine; Mn2+; 3MOP; Acetyl-ACP; Farnesylfarnesylgeraniol; Malonyl-CoA; UDP-N-acetylglucosamine; K+; hexadecanoyl-acp; Selenite; Sphinganine 1-phosphate; Ca2+; TPP; fructoselysine; 5-Methyltetrahydrofolate; Farnesyldiphosphate; tetracosanoate; Citrate; Tetradecenoyl-CoA; Cl-; dAMP; Catechol; L-ala-L-his; L-met-L-ala; FADH2; Mg; fe3; Tetrathionate; Oxaloacetate; Selenocysteine; Celloheptaose; Dethiobiotin; Co3+; Supraene; Na+; L-Prolinylglycine; L-ala-L-gln; Ala-Ala; H+; H2O; Sulfite; methymenaquinol 7; L-Alanine; L-Arginine; L-Asparagine; L-Aspartate; L-Cysteine; L-Glutamine; L-Glutamate; Glycine; L-Histidine; L-Isoleucine; L-Leucine; L-Lysine; L-Methionine; L-Phenylalanine; L-Proline; L-Serine; L-Threonine; L-Tryptophan; L-Tyrosine; L-Valine; D-Glucose; Co2+; Fe2+.
Boundary reactions, cytosol, leaves the system: Biomass.